Model Exported from COBRA Toolbox (emilpaulitz/PCM): Alanine, aspartate and glutamate metabolism
Organism: Arabidopsis thaliana
24 reactions and 78 genes.

reaction | equation | compartment | EC | gene rule | PMID
R01083: N6-(1,2-dicarboxyethyl)AMP AMP-lyase (fumarate-forming) | adenylo-succinate → Adenosine 5-monophosphate + Fumarate | chloroplast | 4.3.2.2 | lcl_NC_003070.9_prot_NP_001185144.1_6383 or lcl_NC_003070.9_prot_NP_174855.2_6382 or lcl_NC_003075.7_prot_NP_193579.2_3161 | -
R01086: 2-(Nomega-L-arginino)succinate arginine-lyase (fumarate-forming) | N-(L-Arginino)succinate ⇌ L-Arginine + 2 H+, proton + Fumarate | chloroplast | 4.3.2.1 | AT5G10920 or lcl_NC_003076.8_prot_NP_196653.1_1836 | -
R00093: L-glutamate:NAD+ oxidoreductase (transaminating) | Nicotinamide adenine dinucleotide - reduced + alpha-Ketoglutarate, 2-Oxoglutarate + Glutamine + H+, proton → Nicotinamide adenine dinucleotide + 2 Glutamate | chloroplast | 1.4.1.14 | lcl_NC_003076.8_prot_NP_001190529.1_8283 or lcl_NC_003076.8_prot_NP_001190530.1_8284 or lcl_NC_003076.8_prot_NP_200158.2_8282 | -
R00258: L-alanine:2-oxoglutarate aminotransferase | alpha-Ketoglutarate, 2-Oxoglutarate + L-Alanine ⇌ Pyruvate + Glutamate | chloroplast | 2.6.1.2 | lcl_NC_003070.9_prot_NP_001031083.1_4394 or lcl_NC_003070.9_prot_NP_001031262.1_10741 or lcl_NC_003070.9_prot_NP_001031263.1_10742 or lcl_NC_003070.9_prot_NP_001077811.1_11022 or lcl_NC_003070.9_prot_NP_001185380.1_11020 or lcl_NC_003070.9_prot_NP_173173.3_3318 or lcl_NC_003070.9_prot_NP_177215.1_10739 or lcl_NC_003070.9_prot_NP_564192.2_4393 or lcl_NC_003070.9_prot_NP_565040.2_11021 or lcl_NC_003070.9_prot_NP_974122.1_10740 | -
R00400: Asp aminotransferase | Oxaloacetate + L-Alanine ⇌ Pyruvate + Aspartate | chloroplast | 2.6.1.12 | lcl_NC_003071.7_prot_NP_001031394.1_2571 or lcl_NC_003071.7_prot_NP_565529.1_2570 or lcl_NC_003071.7_prot_NP_850022.1_2572 or lcl_NC_003075.7_prot_NP_001031767.1_5843 or lcl_NC_003075.7_prot_NP_001190885.1_5846 or lcl_NC_003075.7_prot_NP_194927.1_5844 or lcl_NC_003075.7_prot_NP_849483.1_5845 or lcl_NC_003076.8_prot_NP_196713.1_1967 or lcl_NC_003076.8_prot_NP_197456.1_3368 | -
R00355: L-Aspartate:2-oxoglutarate aminotransferase | alpha-Ketoglutarate, 2-Oxoglutarate + Aspartate ⇌ Glutamate + Oxaloacetate | chloroplast | 2.6.1.1 | AAT or ASP5 or lcl_NC_003071.7_prot_NP_001031394.1_2571 or lcl_NC_003071.7_prot_NP_565529.1_2570 or lcl_NC_003071.7_prot_NP_850022.1_2572 or lcl_NC_003075.7_prot_NP_001031767.1_5843 or lcl_NC_003075.7_prot_NP_001190885.1_5846 or lcl_NC_003075.7_prot_NP_194927.1_5844 or lcl_NC_003075.7_prot_NP_849483.1_5845 | -
R01072: 5-phosphoribosylamine:diphosphate phospho-alpha-D-ribosyltransferase (glutamate-amidating) | Diphosphate, Pyrophosphate + Glutamate + 5-phospho-beta-D-ribosylaminium ⇌ H2O, water + Glutamine + 5-Phosphoribosyl 1-pyrophosphate | chloroplast | 2.4.2.14 | ASE1 or ASE2 or ASE3 or lcl_NC_003071.7_prot_NP_179247.1_1519 or lcl_NC_003075.7_prot_NP_195200.1_6432 or lcl_NC_003075.7_prot_NP_195599.1_7191 | -
R00256: L-glutamine amidohydrolase | H2O, water + Glutamine → Ammonia + Glutamate | chloroplast | 1.4.7.1, 2.6.1.85, 6.3.4.2, 6.3.5.5 | emb1997 or GLU2 or CARA or GLU1 or GLT1 or lcl_NC_003071.7_prot_NP_181655.1_6232 or lcl_NC_003071.7_prot_NP_850127.1_3830 or lcl_NC_003076.8_prot_NP_001190529.1_8283 or lcl_NC_003076.8_prot_NP_001190530.1_8284 or lcl_NC_003076.8_prot_NP_200158.2_8282 or lcl_NC_003076.8_prot_NP_568134.1_584 or lcl_NC_003076.8_prot_NP_850763.1_583 | -
R00243: L-glutamate:NAD+ oxidoreductase (deaminating) | H2O, water + Nicotinamide adenine dinucleotide + Glutamate ⇌ Nicotinamide adenine dinucleotide - reduced + Ammonia + alpha-Ketoglutarate, 2-Oxoglutarate + H+, proton | chloroplast | 1.4.1.14, 1.4.1.2, 1.4.1.3 | lcl_NC_003076.8_prot_NP_001190529.1_8283 or lcl_NC_003076.8_prot_NP_001190530.1_8284 or lcl_NC_003076.8_prot_NP_200158.2_8282 | -
R00114: L-glutamate:NADP+ oxidoreductase (transaminating) | Nicotinamide adenine dinucleotide phosphate - reduced + alpha-Ketoglutarate, 2-Oxoglutarate + Glutamine + H+, proton → Nicotinamide adenine dinucleotide phosphate + 2 Glutamate | chloroplast | 1.4.1.13 | lcl_NC_003076.8_prot_NP_001190529.1_8283 or lcl_NC_003076.8_prot_NP_001190530.1_8284 or lcl_NC_003076.8_prot_NP_200158.2_8282 | -
R00768: L-glutamine:D-fructose-6-phosphate isomerase (deaminating); | Glutamine + D-Fructose 6-phosphate ⇌ Glutamate + H+, proton + D-Glucosamine 6-phosphate | chloroplast | 2.6.1.16 | Potri.019G054500 | -
R01648: 4-aminobutanoate:2-oxoglutarate aminotransferase | alpha-Ketoglutarate, 2-Oxoglutarate + H+, proton + 4-Aminobutanoate ⇌ Glutamate + Succinate semialdehyde | chloroplast | 2.6.1.19 | Potri.016G018500 or Potri.006G020900 | -
R00261: L-glutamate 1-carboxy-lyase (4-aminobutanoate-forming) | Glutamate + H+, proton → CO2, carbon dioxide + 4-Aminobutanoate | chloroplast | 4.1.1.15 | Potri.T059300 or Potri.010G100500 or Potri.T059200 or Potri.008G141100 or Potri.004G075300 or Potri.004G075200 or Potri.012G039000 | -
R00149: carbon-dioxide:ammonia ligase (ADP-forming,carbamate-phosphorylating) | H2O, water + 2 Adenosine 5-triphosphate + CO2, carbon dioxide + Ammonia → 2 Adenosine 5-diphosphate + Orthophosphate + 3 H+, proton + Carbamoyl phosphate | chloroplast | 6.3.4.16 | lcl_NC_003070.9_prot_NP_564338.1_5413 | -
R00491: aspartate racemase | Aspartate + H+, proton → D-Aspartate | chloroplast | 5.1.1.13 | Potri.003G061800 | -
R01397: carbamoyl-phosphate:L-aspartate carbamoyltransferase | Aspartate + Carbamoyl phosphate → Orthophosphate + H+, proton + N-Carbamoyl-L-aspartate | chloroplast | 2.1.3.2 | PYRB or lcl_NC_003074.8_prot_NP_001326915.1_3832 or lcl_NC_003074.8_prot_NP_188668.1_3833 | -
R00713: succinate-semialdehyde:NAD+ oxidoreductase | H2O, water + Nicotinamide adenine dinucleotide + Succinate semialdehyde → Nicotinamide adenine dinucleotide - reduced + H+, proton + Succinate | chloroplast | 1.2.1.16, 1.2.1.24 | Potri.016G102000 or Potri.010G174000 or Potri.008G081900 | -
R00357: L-Aspartic acid:oxygen oxidoreductase (deaminating) | H2O, water + O2, oxygen + Aspartate → Ammonia + Hydrogen peroxide + Oxaloacetate | chloroplast | 1.4.3.16 | AO or lcl_NC_003076.8_prot_NP_568304.1_2504 | -
R00707: (S)-1-pyrroline-5-carboxylate:NAD+ oxidoreductase | 2 H2O, water + Nicotinamide adenine dinucleotide + (S)-1-pyrroline-5-carboxylate → Nicotinamide adenine dinucleotide - reduced + Glutamate + H+, proton | chloroplast | 1.2.1.88 | lcl_NC_003076.8_prot_NP_568955.1_9984 | -
R00578: L-aspartate:L-glutamine amido-ligase (AMP-forming) | H2O, water + Adenosine 5-triphosphate + Aspartate + Glutamine → Diphosphate, Pyrophosphate + Adenosine 5-monophosphate + Glutamate + H+, proton + L-Asparagine | chloroplast | 6.3.5.4 | - | -
R00485: L-asparagine amidohydrolase | H2O, water + L-Asparagine → Ammonia + Aspartate | chloroplast | 3.5.1.1, 3.5.1.38, 3.5.5.4 | Potri.004G199600 or Potri.006G207700 or Potri.009G161001 or Potri.016G074200 or Potri.002G122900 or Potri.014G080600 or Potri.012G063400 or Potri.014G022900 | -
R01954: L-Citrulline:L-aspartate ligase (AMP-forming) | Adenosine 5-triphosphate + Aspartate + L-Citrulline → Diphosphate, Pyrophosphate + Adenosine 5-monophosphate + N-(L-Arginino)succinate | chloroplast | 6.3.4.5 | AT4G24830 or lcl_NC_003075.7_prot_NP_001119047.1_4453 or lcl_NC_003075.7_prot_NP_194214.2_4454 | -
R00269: 2-oxoglutaramate amidohydrolase | H2O, water + 2-Oxoglutaramate → Ammonia + alpha-Ketoglutarate, 2-Oxoglutarate + H+, proton | chloroplast | 3.5.1.111, 3.5.1.3 | lcl_NC_003076.8_prot_NP_196765.2_2055 or lcl_NC_003076.8_prot_NP_974769.1_2056 | -
R00348: 2-oxosuccinamate amidohydrolase | H2O, water + 2-Oxosuccinamate → Ammonia + Oxaloacetate + H+, proton | chloroplast | 3.5.1.3 | lcl_NC_003076.8_prot_NP_196765.2_2055 or lcl_NC_003076.8_prot_NP_974769.1_2056 | -

Genes: lcl_NC_003076.8_prot_NP_001190529.1_8283, lcl_NC_003076.8_prot_NP_001190530.1_8284, lcl_NC_003076.8_prot_NP_200158.2_8282, emb1997, GLU2, CARA, GLU1, GLT1, lcl_NC_003071.7_prot_NP_181655.1_6232, lcl_NC_003071.7_prot_NP_850127.1_3830, lcl_NC_003076.8_prot_NP_568134.1_584, lcl_NC_003076.8_prot_NP_850763.1_583, lcl_NC_003070.9_prot_NP_001031083.1_4394, lcl_NC_003070.9_prot_NP_001031262.1_10741, lcl_NC_003070.9_prot_NP_001031263.1_10742, lcl_NC_003070.9_prot_NP_001077811.1_11022, lcl_NC_003070.9_prot_NP_001185380.1_11020, lcl_NC_003070.9_prot_NP_173173.3_3318, lcl_NC_003070.9_prot_NP_177215.1_10739, lcl_NC_003070.9_prot_NP_564192.2_4393, lcl_NC_003070.9_prot_NP_565040.2_11021, lcl_NC_003070.9_prot_NP_974122.1_10740, AAT, ASP5, lcl_NC_003071.7_prot_NP_001031394.1_2571, lcl_NC_003071.7_prot_NP_565529.1_2570, lcl_NC_003071.7_prot_NP_850022.1_2572, lcl_NC_003075.7_prot_NP_001031767.1_5843, lcl_NC_003075.7_prot_NP_001190885.1_5846, lcl_NC_003075.7_prot_NP_194927.1_5844, lcl_NC_003075.7_prot_NP_849483.1_5845, AO, lcl_NC_003076.8_prot_NP_568304.1_2504, lcl_NC_003076.8_prot_NP_568955.1_9984, ASE1, ASE2, ASE3, lcl_NC_003071.7_prot_NP_179247.1_1519, lcl_NC_003075.7_prot_NP_195200.1_6432, lcl_NC_003075.7_prot_NP_195599.1_7191, lcl_NC_003070.9_prot_NP_001185144.1_6383, lcl_NC_003070.9_prot_NP_174855.2_6382, lcl_NC_003075.7_prot_NP_193579.2_3161, AT5G10920, lcl_NC_003076.8_prot_NP_196653.1_1836, PYRB, lcl_NC_003074.8_prot_NP_001326915.1_3832, lcl_NC_003074.8_prot_NP_188668.1_3833, AT4G24830, lcl_NC_003075.7_prot_NP_001119047.1_4453, lcl_NC_003075.7_prot_NP_194214.2_4454, lcl_NC_003076.8_prot_NP_196713.1_1967, lcl_NC_003076.8_prot_NP_197456.1_3368, lcl_NC_003070.9_prot_NP_564338.1_5413, lcl_NC_003076.8_prot_NP_196765.2_2055, lcl_NC_003076.8_prot_NP_974769.1_2056, Potri.003G061800, Potri.004G199600, Potri.006G207700, Potri.009G161001, Potri.016G074200, Potri.002G122900, Potri.014G080600, Potri.012G063400, Potri.014G022900, Potri.016G102000, Potri.010G174000, Potri.008G081900, Potri.019G054500, Potri.016G018500, Potri.006G020900, Potri.T059300, Potri.010G100500, Potri.T059200, Potri.008G141100, Potri.004G075300, Potri.004G075200, Potri.012G039000